A KEGG organism pathway
Organism: Streptococcus sanguinis (Prokaryotes > Bacteria > Bacilli > Streptococcus) (part 1 of 2)
Genes are placed on KEGG's reference pathway by orthology. The organism may not use every step.

[Reaction sequence 1]
1) Pyruvate <=> (S)-2-Acetolactate. (S)-2-Acetolactate + CO2 <=> 2 Pyruvate (R00226, EC 2.2.1.6). Catalysed by acetolactate synthase I/II/III large subunit: ilvB (SSA_1970); acetolactate synthase I/III small subunit: ilvN (SSA_1969).
2) (S)-2-Acetolactate <=> 3-Hydroxy-3-methyl-2-oxobutanoic acid (R05071, EC 1.1.1.86). Catalysed by ketol-acid reductoisomerase: ilvC (SSA_1968).
3) 3-Hydroxy-3-methyl-2-oxobutanoic acid <=> (R)-2,3-Dihydroxy-3-methylbutanoate. (R)-2,3-Dihydroxy-3-methylbutanoate + NADP+ <=> 3-Hydroxy-3-methyl-2-oxobutanoic acid + NADPH + H+ (R04440, EC 1.1.1.86). Catalysed by ketol-acid reductoisomerase: ilvC.
Alternative to steps 2-3: (S)-2-Acetolactate => (R)-2,3-Dihydroxy-3-methylbutanoate. (R)-2,3-Dihydroxy-3-methylbutanoate + NADP+ <=> (S)-2-Acetolactate + NADPH + H+ (R04439, EC 1.1.1.86). Catalysed by ketol-acid reductoisomerase: ilvC.
4) (R)-2,3-Dihydroxy-3-methylbutanoate <=> 3-Methyl-2-oxobutanoic acid. (R)-2,3-Dihydroxy-3-methylbutanoate <=> 3-Methyl-2-oxobutanoic acid + H2O (R04441, EC 4.2.1.9). Catalysed by dihydroxy-acid dehydratase: ilvD (SSA_2286).
5) 3-Methyl-2-oxobutanoic acid <=> L-Valine. L-Valine + 2-Oxoglutarate <=> 3-Methyl-2-oxobutanoic acid + L-Glutamate (R01214, EC 2.6.1.42). Catalysed by branched-chain amino acid aminotransferase: ilvE (SSA_1225).
6) New starting compound: 2-Oxobutanoate <=> (S)-2-Aceto-2-hydroxybutanoate. Pyruvate + 2-Oxobutanoate <=> (S)-2-Aceto-2-hydroxybutanoate + CO2 (R08648, EC 2.2.1.6). Catalysed by acetolactate synthase I/II/III large subunit: ilvB; acetolactate synthase I/III small subunit: ilvN.
7) (S)-2-Aceto-2-hydroxybutanoate <=> (R)-3-Hydroxy-3-methyl-2-oxopentanoate (R05069, EC 1.1.1.86). Catalysed by ketol-acid reductoisomerase: ilvC.
8) (R)-3-Hydroxy-3-methyl-2-oxopentanoate <=> (R)-2,3-Dihydroxy-3-methylpentanoate. (R)-2,3-Dihydroxy-3-methylpentanoate + NADP+ <=> (R)-3-Hydroxy-3-methyl-2-oxopentanoate + NADPH + H+ (R05068, EC 1.1.1.86). Catalysed by ketol-acid reductoisomerase: ilvC.
9) (R)-2,3-Dihydroxy-3-methylpentanoate <=> (S)-3-Methyl-2-oxopentanoic acid. (R)-2,3-Dihydroxy-3-methylpentanoate <=> (S)-3-Methyl-2-oxopentanoic acid + H2O (R05070, EC 4.2.1.9). Catalysed by dihydroxy-acid dehydratase: ilvD.
10) (S)-3-Methyl-2-oxopentanoic acid <=> L-Isoleucine. L-Isoleucine + 2-Oxoglutarate <=> (S)-3-Methyl-2-oxopentanoic acid + L-Glutamate (R02199, EC 2.6.1.42). Catalysed by branched-chain amino acid aminotransferase: ilvE.

[Reaction sequence 2]
1) 5-Phospho-alpha-D-ribose 1-diphosphate <=> 1-(5-Phospho-D-ribosyl)-ATP. 1-(5-Phospho-D-ribosyl)-ATP + Diphosphate <=> ATP + 5-Phospho-alpha-D-ribose 1-diphosphate (R01071, EC 2.4.2.17). Catalysed by ATP phosphoribosyltransferase: hisG (SSA_1447); ATP phosphoribosyltransferase regulatory subunit: hisZ (SSA_1448).
2) 1-(5-Phospho-D-ribosyl)-ATP <=> Phosphoribosyl-AMP. 1-(5-Phospho-D-ribosyl)-ATP + H2O <=> Phosphoribosyl-AMP + Diphosphate (R04035, EC 3.6.1.31). Catalysed by phosphoribosyl-ATP pyrophosphohydrolase: SSA_1440.
3) Phosphoribosyl-AMP <=> 5-(5-Phospho-D-ribosylaminoformimino)-1-(5-phosphoribosyl)-imidazole-4-carboxamide. Phosphoribosyl-AMP + H2O <=> 5-(5-Phospho-D-ribosylaminoformimino)-1-(5-phosphoribosyl)-imidazole-4-carboxamide (R04037, EC 3.5.4.19). Catalysed by phosphoribosyl-AMP cyclohydrolase: hisI (SSA_1441).
4) 5-(5-Phospho-D-ribosylaminoformimino)-1-(5-phosphoribosyl)-imidazole-4-carboxamide <=> N-(5'-Phospho-D-1'-ribulosylformimino)-5-amino-1-(5''-phospho-D-ribosyl)-4-imidazolecarboxamide (R04640, EC 5.3.1.16). Catalysed by phosphoribosylformimino-5-aminoimidazole carboxamide ribotide isomerase: hisA (SSA_1443).
5) N-(5'-Phospho-D-1'-ribulosylformimino)-5-amino-1-(5''-phospho-D-ribosyl)-4-imidazolecarboxamide <=> D-erythro-1-(Imidazol-4-yl)glycerol 3-phosphate. N-(5'-Phospho-D-1'-ribulosylformimino)-5-amino-1-(5''-phospho-D-ribosyl)-4-imidazolecarboxamide + L-Glutamine <=> D-erythro-1-(Imidazol-4-yl)glycerol 3-phosphate + 1-(5'-Phosphoribosyl)-5-amino-4-imidazolecarboxamide + L-Glutamate (R04558, EC 4.3.2.10). Catalysed by imidazole glycerol-phosphate synthase subunit HisF: hisF (SSA_1442); imidazole glycerol-phosphate synthase subunit HisH: hisH (SSA_1444).
6) D-erythro-1-(Imidazol-4-yl)glycerol 3-phosphate <=> 3-(Imidazol-4-yl)-2-oxopropyl phosphate. D-erythro-1-(Imidazol-4-yl)glycerol 3-phosphate <=> 3-(Imidazol-4-yl)-2-oxopropyl phosphate + H2O (R03457, EC 4.2.1.19). Catalysed by imidazoleglycerol-phosphate dehydratase: hisB (SSA_1445).
7) 3-(Imidazol-4-yl)-2-oxopropyl phosphate <=> L-Histidinol phosphate. L-Histidinol phosphate + 2-Oxoglutarate <=> 3-(Imidazol-4-yl)-2-oxopropyl phosphate + L-Glutamate (R03243, EC 2.6.1.9). Catalysed by histidinol-phosphate aminotransferase: hisC (SSA_1449).
8) L-Histidinol phosphate <=> L-Histidinol. L-Histidinol phosphate + H2O <=> L-Histidinol + Orthophosphate (R03013, EC 3.1.3.15). Catalysed by histidinol-phosphatase (PHP family): hisK (SSA_1439).
9) L-Histidinol <=> L-Histidinal. L-Histidinol + NAD+ <=> L-Histidinal + NADH + H+ (R03012, EC 1.1.1.23). Catalysed by histidinol dehydrogenase: hisD (SSA_1446).
10) L-Histidinal <=> L-Histidine. L-Histidinal + H2O + NAD+ <=> L-Histidine + NADH + H+ (R01163, EC 1.1.1.23). Catalysed by histidinol dehydrogenase: hisD.

[Reaction sequence 3]
1) Chorismate <=> Anthranilate. Chorismate + Ammonia <=> Anthranilate + Pyruvate + H2O (R00985, EC 4.1.3.27). Catalysed by anthranilate synthase component I: trpE (SSA_0632); anthranilate synthase component II: trpG (SSA_0633). Alternatively: Chorismate + L-Glutamine <=> Anthranilate + Pyruvate + L-Glutamate (R00986, EC 4.1.3.27). Catalysed by anthranilate synthase component I: trpE; anthranilate synthase component II: trpG.
2) Anthranilate <=> N-(5-Phospho-D-ribosyl)anthranilate. N-(5-Phospho-D-ribosyl)anthranilate + Diphosphate <=> Anthranilate + 5-Phospho-alpha-D-ribose 1-diphosphate (R01073, EC 2.4.2.18). Catalysed by anthranilate phosphoribosyltransferase: trpD (SSA_0634).
3) N-(5-Phospho-D-ribosyl)anthranilate <=> 1-(2-Carboxyphenylamino)-1-deoxy-D-ribulose 5-phosphate (R03509, EC 5.3.1.24). Catalysed by phosphoribosylanthranilate isomerase: trpF (SSA_0636).
4) 1-(2-Carboxyphenylamino)-1-deoxy-D-ribulose 5-phosphate <=> Indoleglycerol phosphate. 1-(2-Carboxyphenylamino)-1-deoxy-D-ribulose 5-phosphate <=> Indoleglycerol phosphate + CO2 + H2O (R03508, EC 4.1.1.48). Catalysed by indole-3-glycerol phosphate synthase: trpC (SSA_0635).
5) Indoleglycerol phosphate <=> L-Tryptophan. L-Serine + Indoleglycerol phosphate <=> L-Tryptophan + D-Glyceraldehyde 3-phosphate + H2O (R02722, EC 4.2.1.20). Catalysed by tryptophan synthase alpha chain: trpA (SSA_0638); tryptophan synthase beta chain: trpB2 (SSA_0631), trpB (SSA_0637).

[Reaction sequence 4]
1) L-Aspartate <=> 4-Phospho-L-aspartate. ATP + L-Aspartate <=> ADP + 4-Phospho-L-aspartate (R00480, EC 2.7.2.4). Catalysed by aspartate kinase: lysC (SSA_1943).
2) 4-Phospho-L-aspartate <=> L-Aspartate 4-semialdehyde. L-Aspartate 4-semialdehyde + Orthophosphate + NADP+ <=> 4-Phospho-L-aspartate + NADPH + H+ (R02291, EC 1.2.1.11). Catalysed by aspartate-semialdehyde dehydrogenase: asd (SSA_1194).
3) L-Aspartate 4-semialdehyde <=> L-Homoserine. L-Homoserine + NAD+ <=> L-Aspartate 4-semialdehyde + NADH + H+ (R01773, EC 1.1.1.3). Catalysed by homoserine dehydrogenase: hom (SSA_1043). Alternatively: L-Homoserine + NADP+ <=> L-Aspartate 4-semialdehyde + NADPH + H+ (R01775, EC 1.1.1.3). Catalysed by homoserine dehydrogenase: hom.
4) L-Homoserine <=> O-Phospho-L-homoserine. ATP + L-Homoserine <=> ADP + O-Phospho-L-homoserine (R01771, EC 2.7.1.39). Catalysed by homoserine kinase: thrB (SSA_1044).
5) O-Phospho-L-homoserine <=> L-Threonine. O-Phospho-L-homoserine + H2O <=> L-Threonine + Orthophosphate (R01466, EC 4.2.3.1). Catalysed by threonine synthase: thrC (SSA_0095).

[Reaction sequence 5]
1) 3-Methyl-2-oxobutanoic acid + Acetyl-CoA <=> alpha-Isopropylmalate. alpha-Isopropylmalate + CoA <=> Acetyl-CoA + 3-Methyl-2-oxobutanoic acid + H2O (R01213, EC 2.3.3.13). Catalysed by 2-isopropylmalate synthase: leuA (SSA_0975).
2) alpha-Isopropylmalate <=> (2R,3S)-3-Isopropylmalate. alpha-Isopropylmalate <=> 2-Isopropylmaleate + H2O (R03968, EC 4.2.1.33). Catalysed by 3-isopropylmalate/(R)-2-methylmalate dehydratase large subunit: leuC (SSA_0980); 3-isopropylmalate/(R)-2-methylmalate dehydratase small subunit: leuD (SSA_0981). Then: (2R,3S)-3-Isopropylmalate <=> 2-Isopropylmaleate + H2O (R04001, EC 4.2.1.33). Catalysed by 3-isopropylmalate/(R)-2-methylmalate dehydratase large subunit: leuC; 3-isopropylmalate/(R)-2-methylmalate dehydratase small subunit: leuD.
3) (2R,3S)-3-Isopropylmalate => 4-Methyl-2-oxopentanoate. (2R,3S)-3-Isopropylmalate + NAD+ <=> (2S)-2-Isopropyl-3-oxosuccinate + NADH + H+ (R04426, EC 1.1.1.85). Catalysed by 3-isopropylmalate dehydrogenase: leuB (SSA_0977). Then: 4-Methyl-2-oxopentanoate + CO2 <=> (2S)-2-Isopropyl-3-oxosuccinate (R01652). Non-enzymatic.

[Reaction sequence 6]
1) D-Glucose 1-phosphate <=> dTDP-glucose. dTTP + D-Glucose 1-phosphate <=> Diphosphate + dTDP-glucose (R02328, EC 2.7.7.24). Catalysed by glucose-1-phosphate thymidylyltransferase: rmlA (SSA_1411).
2) dTDP-glucose <=> dTDP-4-oxo-6-deoxy-D-glucose. dTDP-glucose <=> dTDP-4-oxo-6-deoxy-D-glucose + H2O (R06513, EC 4.2.1.46). Catalysed by dTDP-glucose 4,6-dehydratase: rmlB (SSA_1409).
3) dTDP-4-oxo-6-deoxy-D-glucose <=> dTDP-4-dehydro-beta-L-rhamnose (R06514, EC 5.1.3.13). Catalysed by dTDP-4-dehydrorhamnose 3,5-epimerase: rmlC (SSA_1410).
4) dTDP-4-dehydro-beta-L-rhamnose <=> dTDP-L-rhamnose. dTDP-L-rhamnose + NADP+ <=> dTDP-4-dehydro-beta-L-rhamnose + NADPH + H+ (R02777, EC 1.1.1.133). Catalysed by dTDP-4-dehydrorhamnose reductase: rmlD (SSA_0858).

[Reaction sequence 7]
1) Dimethylallyl diphosphate + Isopentenyl diphosphate <=> Geranyl diphosphate. Dimethylallyl diphosphate + Isopentenyl diphosphate <=> Diphosphate + Geranyl diphosphate (R01658, EC 2.5.1.1). Catalysed by geranylgeranyl diphosphate synthase, type II: ispA (SSA_0676).
2) Geranyl diphosphate + Isopentenyl diphosphate <=> trans,trans-Farnesyl diphosphate. Geranyl diphosphate + Isopentenyl diphosphate <=> Diphosphate + trans,trans-Farnesyl diphosphate (R02003, EC 2.5.1.10). Catalysed by geranylgeranyl diphosphate synthase, type II: ispA.
3) trans,trans-Farnesyl diphosphate + Isopentenyl diphosphate <=> Geranylgeranyl diphosphate. trans,trans-Farnesyl diphosphate + Isopentenyl diphosphate <=> Diphosphate + Geranylgeranyl diphosphate (R02061, EC 2.5.1.29). Catalysed by geranylgeranyl diphosphate synthase, type II: ispA.

[Reaction sequence 8]
1) L-Serine <=> O-Acetyl-L-serine. L-Serine + Acetyl-CoA <=> O-Acetyl-L-serine + CoA (R00586, EC 2.3.1.30). Catalysed by serine O-acetyltransferase: cysE (SSA_2048).
2) O-Acetyl-L-serine + Hydrogen sulfide <=> L-Cysteine. O-Acetyl-L-serine + Hydrogen sulfide <=> L-Cysteine + Acetate (R00897, EC 2.5.1.47). Catalysed by cysteine synthase: cysK (SSA_1839).

[Reaction sequence 9 (genes listed for only part of it)]
1) L-Glutamyl-tRNA(Glu) <=> (S)-4-Amino-5-oxopentanoate. L-Glutamyl-tRNA(Glu) + NADPH + H+ <=> (S)-4-Amino-5-oxopentanoate + tRNA(Glu) + NADP+ (R04109, EC 1.2.1.70). Catalysed by glutamyl-tRNA reductase: SSA_0484.
2) (S)-4-Amino-5-oxopentanoate <=> 5-Aminolevulinate. 5-Aminolevulinate <=> (S)-4-Amino-5-oxopentanoate (R02272, EC 5.4.3.8). Catalysed by glutamate-1-semialdehyde 2,1-aminomutase: SSA_0488.
3) 5-Aminolevulinate <=> Porphobilinogen. 2 5-Aminolevulinate <=> Porphobilinogen + 2 H2O (R00036, EC 4.2.1.24). Catalysed by porphobilinogen synthase: SSA_0487.
4) Porphobilinogen <=> Hydroxymethylbilane. 4 Porphobilinogen + H2O <=> Hydroxymethylbilane + 4 Ammonia (R00084, EC 2.5.1.61). Catalysed by hydroxymethylbilane synthase: SSA_0485.
5) Hydroxymethylbilane <=> Uroporphyrinogen III. Hydroxymethylbilane <=> Uroporphyrinogen III + H2O (R03165, EC 4.2.1.75). Catalysed by uroporphyrinogen-III synthase: SSA_0486; uroporphyrinogen III methyltransferase / synthase: SSA_0474.
6) Uroporphyrinogen III <=> Precorrin 2. 2 S-Adenosyl-L-methionine + Uroporphyrinogen III <=> 2 S-Adenosyl-L-homocysteine + Precorrin 2 (R03194, EC 2.1.1.107). Catalysed by uroporphyrinogen III methyltransferase / synthase: SSA_0474.
7) Precorrin 2 <=> Sirohydrochlorin. Precorrin 2 + NAD+ <=> Sirohydrochlorin + NADH + H+ (R03947, EC 1.3.1.76). Catalysed by precorrin-2 dehydrogenase: SSA_0483.
8) Sirohydrochlorin <=> Siroheme. Reaction R02864. No gene is listed for this step.

[Reaction sequence 10 (genes listed for only part of it)]
1) L-Aspartate <=> 4-Phospho-L-aspartate. Reaction R00480 (lysC), as in step 1 of reaction sequence 4.
2) 4-Phospho-L-aspartate <=> L-Aspartate 4-semialdehyde. Reaction R02291 (asd), as in step 2 of reaction sequence 4.
3) L-Aspartate 4-semialdehyde <=> (2S,4S)-4-Hydroxy-2,3,4,5-tetrahydrodipicolinate. L-Aspartate 4-semialdehyde + Pyruvate <=> (2S,4S)-4-Hydroxy-2,3,4,5-tetrahydrodipicolinate + H2O (R10147, EC 4.3.3.7). Catalysed by 4-hydroxy-tetrahydrodipicolinate synthase: dapA (SSA_1193).
4) (2S,4S)-4-Hydroxy-2,3,4,5-tetrahydrodipicolinate <=> 2,3,4,5-Tetrahydrodipicolinate. 2,3,4,5-Tetrahydrodipicolinate + NAD+ + H2O <=> (2S,4S)-4-Hydroxy-2,3,4,5-tetrahydrodipicolinate + NADH + H+ (R04198, EC 1.17.1.8). Catalysed by 4-hydroxy-tetrahydrodipicolinate reductase: dapB (SSA_1085). Alternatively: 2,3,4,5-Tetrahydrodipicolinate + NADP+ + H2O <=> (2S,4S)-4-Hydroxy-2,3,4,5-tetrahydrodipicolinate + NADPH + H+ (R04199, EC 1.17.1.8). Catalysed by 4-hydroxy-tetrahydrodipicolinate reductase: dapB.
5) 2,3,4,5-Tetrahydrodipicolinate <=> LL-2,6-Diaminoheptanedioate. Reaction R07613. No gene is listed for this step.
6) LL-2,6-Diaminoheptanedioate <=> meso-2,6-Diaminoheptanedioate. Reaction R02735. No gene is listed for this step.
7) meso-2,6-Diaminoheptanedioate <=> L-Lysine. meso-2,6-Diaminoheptanedioate <=> L-Lysine + CO2 (R00451, EC 4.1.1.20). Catalysed by diaminopimelate decarboxylase: lysA (SSA_1787).

[Reaction sequence 11 (genes listed for only part of it)]
1) Phosphoenolpyruvate + D-Erythrose 4-phosphate <=> 2-Dehydro-3-deoxy-D-arabino-heptonate 7-phosphate. Phosphoenolpyruvate + D-Erythrose 4-phosphate + H2O <=> 2-Dehydro-3-deoxy-D-arabino-heptonate 7-phosphate + Orthophosphate (R01826, EC 2.5.1.54). Catalysed by 3-deoxy-7-phosphoheptulonate synthase: aroG (SSA_0544), aro (SSA_0546).
2) 2-Dehydro-3-deoxy-D-arabino-heptonate 7-phosphate <=> 3-Dehydroquinate. 2-Dehydro-3-deoxy-D-arabino-heptonate 7-phosphate <=> 3-Dehydroquinate + Orthophosphate (R03083, EC 4.2.3.4). Catalysed by 3-dehydroquinate synthase: aroB (SSA_1468).
3) 3-Dehydroquinate <=> 3-Dehydroshikimate. 3-Dehydroquinate <=> 3-Dehydroshikimate + H2O (R03084, EC 4.2.1.10). Catalysed by 3-dehydroquinate dehydratase I: aroD (SSA_1470).
4) 3-Dehydroshikimate <=> Shikimate. Reaction R02413. No gene is listed for this step.
5) Shikimate <=> Shikimate 3-phosphate. ATP + Shikimate <=> ADP + Shikimate 3-phosphate (R02412, EC 2.7.1.71). Catalysed by shikimate kinase: aroK (SSA_1463).
6) Shikimate 3-phosphate <=> 5-O-(1-Carboxyvinyl)-3-phosphoshikimate. Phosphoenolpyruvate + Shikimate 3-phosphate <=> Orthophosphate + 5-O-(1-Carboxyvinyl)-3-phosphoshikimate (R03460, EC 2.5.1.19). Catalysed by 3-phosphoshikimate 1-carboxyvinyltransferase: aroA (SSA_1464).
7) 5-O-(1-Carboxyvinyl)-3-phosphoshikimate <=> Chorismate. 5-O-(1-Carboxyvinyl)-3-phosphoshikimate <=> Chorismate + Orthophosphate (R01714, EC 4.2.3.5). Catalysed by chorismate synthase: aroC (SSA_1467).

[Reaction sequence 12 (genes listed for only part of it)]
1) Acetyl-CoA <=> Acetoacetyl-CoA. Reaction R00238. No gene is listed for this step.
2) Acetoacetyl-CoA + Acetyl-CoA <=> (S)-3-Hydroxy-3-methylglutaryl-CoA. (S)-3-Hydroxy-3-methylglutaryl-CoA + CoA <=> Acetyl-CoA + H2O + Acetoacetyl-CoA (R01978, EC 2.3.3.10). Catalysed by hydroxymethylglutaryl-CoA synthase: mvaS (SSA_0338).
3) (S)-3-Hydroxy-3-methylglutaryl-CoA <=> (R)-Mevalonate. Reaction R02082. No gene is listed for this step.
4) (R)-Mevalonate <=> (R)-5-Phosphomevalonate. ATP + (R)-Mevalonate <=> ADP + (R)-5-Phosphomevalonate (R02245, EC 2.7.1.36). Catalysed by mevalonate kinase: mvaK1 (SSA_0333).
5) (R)-5-Phosphomevalonate <=> (R)-5-Diphosphomevalonate. ATP + (R)-5-Phosphomevalonate <=> ADP + (R)-5-Diphosphomevalonate (R03245, EC 2.7.4.2). Catalysed by phosphomevalonate kinase: mvaK2 (SSA_0335).
6) (R)-5-Diphosphomevalonate <=> Isopentenyl diphosphate. ATP + (R)-5-Diphosphomevalonate <=> ADP + Orthophosphate + Isopentenyl diphosphate + CO2 (R01121, EC 4.1.1.33). Catalysed by diphosphomevalonate decarboxylase: mvaD (SSA_0334).
7) Isopentenyl diphosphate <=> Dimethylallyl diphosphate (R01123, EC 5.3.3.2). Catalysed by isopentenyl-diphosphate Delta-isomerase: SSA_0336.

[Reaction sequence 13 (genes listed for only part of it)]
1) Ammonia <=> L-Glutamine. ATP + L-Glutamate + Ammonia <=> ADP + Orthophosphate + L-Glutamine (R00253, EC 6.3.1.2). Catalysed by glutamine synthetase: glnA (SSA_0307).
2) L-Glutamine <=> Carbamoyl phosphate. 2 ATP + L-Glutamine + HCO3- + H2O <=> 2 ADP + Orthophosphate + L-Glutamate + Carbamoyl phosphate (R00575, EC 6.3.5.5). Catalysed by carbamoyl-phosphate synthase large subunit: carB (SSA_1341); carbamoyl-phosphate synthase small subunit: carA (SSA_1342).
3) Carbamoyl phosphate <=> L-Citrulline. Carbamoyl phosphate + L-Ornithine <=> Orthophosphate + L-Citrulline (R01398, EC 2.1.3.3). Catalysed by ornithine carbamoyltransferase: arc (SSA_0738).
4) L-Citrulline <=> N-(L-Arginino)succinate. ATP + L-Citrulline + L-Aspartate <=> AMP + Diphosphate + N-(L-Arginino)succinate (R01954, EC 6.3.4.5). Catalysed by argininosuccinate synthase: argG (SSA_2142).
5) N-(L-Arginino)succinate <=> L-Arginine. N-(L-Arginino)succinate <=> Fumarate + L-Arginine (R01086, EC 4.3.2.1). Catalysed by argininosuccinate lyase: argH (SSA_2141).
6) L-Arginine <=> CO2 + Ammonia. Reaction R13308. No gene is listed for this step.

[Reaction sequence 14]
1) Chorismate <=> Prephenate (R01715, EC 5.4.99.5). Catalysed by chorismate mutase: aroH (SSA_1268).
2) Prephenate <=> Phenylpyruvate. Prephenate <=> Phenylpyruvate + H2O + CO2 (R01373, EC 4.2.1.51). Catalysed by prephenate dehydratase: pheA (SSA_1462).
3) Phenylpyruvate <=> L-Phenylalanine. L-Phenylalanine + 2-Oxoglutarate <=> Phenylpyruvate + L-Glutamate (R00694, EC 2.6.1.9). Catalysed by histidinol-phosphate aminotransferase: hisC.

[Reaction sequence 15 (genes listed for only part of it)]
1) D-Glucose 1-phosphate <=> ADP-glucose. ATP + D-Glucose 1-phosphate <=> Diphosphate + ADP-glucose (R00948, EC 2.7.7.27). Catalysed by glucose-1-phosphate adenylyltransferase: glgC (SSA_0776), glgD (SSA_0777).
2) ADP-glucose <=> Amylose. ADP-glucose + Amylose <=> ADP + Amylose (R02421, EC 2.4.1.21). Catalysed by starch synthase: glgA (SSA_0778).
3) Amylose <=> Starch (R02110, EC 2.4.1.18). Catalysed by 1,4-alpha-glucan branching enzyme: glgB (SSA_0775).
4) Starch <=> Maltodextrin. Reaction R11261. No gene is listed for this step.
5) Maltodextrin <=> 1-alpha-D-[(1->4)-alpha-D-Glucosyl](n-1)-alpha-D-glucopyranoside. Reaction R01824. No gene is listed for this step.
6) 1-alpha-D-[(1->4)-alpha-D-Glucosyl](n-1)-alpha-D-glucopyranoside <=> alpha,alpha-Trehalose. Reaction R11256. No gene is listed for this step.

[Further reactions]
(S)-3-Hydroxy-3-methylglutaryl-CoA <=> (R)-Mevalonate. (R)-Mevalonate + CoA + 2 NAD+ <=> (S)-3-Hydroxy-3-methylglutaryl-CoA + 2 NADH + 2 H+ (R02081, EC 1.1.1.88). Catalysed by hydroxymethylglutaryl-CoA reductase: mvaA (SSA_0337).
Protoporphyrin <=> Heme. Protoporphyrin + Fe2+ <=> Heme + 2 H+ (R00310, EC 4.98.1.1). Catalysed by protoporphyrin/coproporphyrin ferrochelatase: hemH (SSA_1321).
2-Phosphoglycolate <=> Glycolate. 2-Phosphoglycolate + H2O <=> Glycolate + Orthophosphate (R01334, EC 3.1.3.18). Catalysed by phosphoglycolate phosphatase: SSA_2363.
Glycine <=> L-Serine. 5,10-Methylenetetrahydrofolate + Glycine + H2O <=> Tetrahydrofolate + L-Serine (R00945, EC 2.1.2.1). Catalysed by glycine hydroxymethyltransferase: glyA (SSA_1155).
Glycine <=> Ammonia. Glycine + Tetrahydrofolate + NAD+ <=> 5,10-Methylenetetrahydrofolate + Ammonia + CO2 + NADH + H+ (R01221, EC 1.4.1.27). Catalysed by dihydrolipoyl dehydrogenase: pdhD (SSA_1137), acoL (SSA_1174).
5-Amino-6-(5'-phospho-D-ribitylamino)uracil <=> 5-Amino-6-(1-D-ribitylamino)uracil. 5-Amino-6-(5'-phospho-D-ribitylamino)uracil + H2O <=> 5-Amino-6-(1-D-ribitylamino)uracil + Orthophosphate (R07280, EC 3.1.3.104). Catalysed by 5-amino-6-(5-phospho-D-ribitylamino)uracil phosphatase: SSA_1916.
Riboflavin <=> FMN. ATP + Riboflavin <=> ADP + FMN (R00549, EC 2.7.1.26). Catalysed by riboflavin kinase / FMN adenylyltransferase: mreA (SSA_0936).
FMN <=> FAD. ATP + FMN <=> Diphosphate + FAD (R00161, EC 2.7.7.2). Catalysed by riboflavin kinase / FMN adenylyltransferase: mreA.
D-Fructose 6-phosphate <=> D-Mannose 6-phosphate. D-Mannose 6-phosphate <=> D-Fructose 6-phosphate (R00772, EC 5.3.1.8). Catalysed by mannose-6-phosphate isomerase: pmi (SSA_0781).
Anthraniloyl-CoA <=> 2-Methylquinolin-4-ol. Anthraniloyl-CoA + 2 Malonyl-CoA <=> 2-Methylquinolin-4-ol + 3 CO2 + 3 CoA (R12049, EC 2.3.1.-). Catalysed by acyl carrier protein: acp (SSA_0027), acpP (SSA_1939).
Indoleglycerol phosphate <=> Indole. Indoleglycerol phosphate <=> Indole + D-Glyceraldehyde 3-phosphate (R02340, EC 4.2.1.20). Catalysed by tryptophan synthase alpha chain: trpA; tryptophan synthase beta chain: trpB2, trpB.
L-Methionine <=> S-Adenosyl-L-methionine. Orthophosphate + Diphosphate + S-Adenosyl-L-methionine <=> ATP + L-Methionine + H2O (R00177, EC 2.5.1.6). Catalysed by S-adenosylmethionine synthetase: metK (SSA_1495).
Acetyl-CoA + Oxaloacetate <=> Citrate. Citrate + CoA <=> Acetyl-CoA + H2O + Oxaloacetate (R00351, EC 2.3.3.1, 2.3.3.5). Catalysed by citrate synthase: SSA_0703.
Citrate <=> cis-Aconitate. Citrate <=> cis-Aconitate + H2O (R01325, EC 4.2.1.3). Catalysed by aconitate hydratase: citB (SSA_0702).
cis-Aconitate <=> Isocitrate. Isocitrate <=> cis-Aconitate + H2O (R01900, EC 4.2.1.3). Catalysed by aconitate hydratase: citB.
L-Arogenate <=> L-Phenylalanine. L-Arogenate <=> L-Phenylalanine + H2O + CO2 (R00691, EC 4.2.1.51). Catalysed by prephenate dehydratase: pheA.
L-Glutamate + L-Cysteine => gamma-L-Glutamyl-L-cysteine. ATP + L-Glutamate + L-Cysteine <=> ADP + Orthophosphate + gamma-L-Glutamyl-L-cysteine (R00894, EC 6.3.2.2). Catalysed by glutamate---cysteine ligase: SSA_2186.
trans,trans-Farnesyl diphosphate <=> di-trans,poly-cis-Undecaprenyl diphosphate. trans,trans-Farnesyl diphosphate + 8 Isopentenyl diphosphate <=> di-trans,poly-cis-Undecaprenyl diphosphate + 8 Diphosphate (R06447, EC 2.5.1.31). Catalysed by undecaprenyl diphosphate synthase: uppS (SSA_2073).
Acyl-carrier protein + Malonyl-CoA <=> Malonyl-[acyl-carrier protein]. Malonyl-CoA + Acyl-carrier protein <=> CoA + Malonyl-[acyl-carrier protein] (R01626, EC 2.3.1.39). Catalysed by [acyl-carrier-protein] S-malonyltransferase: fabD (SSA_1937).
Acetyl-CoA <=> Malonyl-CoA. ATP + Acetyl-CoA + HCO3- <=> ADP + Orthophosphate + Malonyl-CoA (R00742, EC 6.4.1.2). Catalysed by acetyl-CoA carboxylase, biotin carboxylase subunit: accC (SSA_1932); acetyl-CoA carboxylase carboxyl transferase subunit alpha: accA (SSA_1930); acetyl-CoA carboxylase carboxyl transferase subunit beta: accD (SSA_1931); acetyl-CoA carboxylase biotin carboxyl carrier protein: accB (SSA_1934).
Malonyl-CoA <=> Dodecanoyl-[acyl-carrier protein]. Malonyl-CoA + Acetyl-CoA <=> Dodecanoyl-[acyl-carrier protein] (R11671). Catalysed by 3-oxoacyl-[acyl-carrier protein] reductase: SSA_1650, fabG (SSA_1936); [acyl-carrier-protein] S-malonyltransferase: fabD.
Phosphoenolpyruvate + Glycerone <=> Pyruvate + Glycerone phosphate (R01012, EC 2.7.1.121). Catalysed by phosphoenolpyruvate---glycerone phosphotransferase subunit DhaK: SSA_0049.
Pyruvate <=> Phosphoenolpyruvate. ATP + Pyruvate <=> ADP + Phosphoenolpyruvate (R00200, EC 2.7.1.40). Catalysed by pyruvate kinase: pykF (SSA_0848).

The pathway described above: Biosynthesis of secondary metabolites - Streptococcus sanguinis
KEGG pathway ssa01110
Class: Pathway map
